Selenoamino acid metabolism in Bacillus cereus BAG2X1 1
Subsystem of AGORA2 Bacillus cereus BAG2X1 1, a genome-scale metabolic model of Bacillus cereus BAG2X1 1, version 2.01. It holds 4 reactions and 16 genes.

- Water + selenomethionine <=> 2-Oxobutanoate + Methaneselenol + Ammonium in the cytosol. Cystathionine Gamma-Lyase (EC 4.4.1.1), encoded by 1053179.3.1029.peg.
- Water + Se-Adenosylselenohomocysteine => Adenosine + Selenohomocysteine in the cytosol. Se-Adenosylselenohomocysteine Hydrolase (EC 3.3.1.1), encoded by WP_000806315.1 or WP_002095938.1 or WP_000816756.1 or ICU_RS16340 or WP_000798722.1 or ICU_RS22175 or ICU_RS11260 or WP_000184425.1 or ICU_RS11265 or WP_000709519.1.
- Selenohomocysteine + L-serine => Water + Selenocystathionine in the cytosol. Selanocystathionine Beta-Synthase (EC 4.2.1.22), encoded by ICU_RS05195.
- Selenophosphate + L-Seryl-tRNA(Sec) => proton + hydrogenphosphate + L-Selenocysteinyl-tRNA(Sec) in the cytosol. selenocysteine synthase (EC 2.9.1.1), encoded by ICU_RS01925 or WP_000975440.1 or WP_002095157.1 or ICU_RS08705.

Genes: 1053179.3.1029.peg, WP_000806315.1, WP_002095938.1, WP_000816756.1, ICU_RS16340, WP_000798722.1, ICU_RS22175, ICU_RS11260, WP_000184425.1, ICU_RS11265, WP_000709519.1, ICU_RS01925, WP_000975440.1, WP_002095157.1, ICU_RS08705, ICU_RS05195